One subsystem of blankName (saracardoso/Metabolic_Models), a genome-scale metabolic model of Homo sapiens: 62 reactions and 18 genes.

1. MAR03925, EC 1.5.1.34
   dihydrobiopterin + H+ + NADH <-> NAD+ + tetrahydrobiopterin  (cytosol)
   Genes: QDPR
   Evidence: PMID 7317032

2. MAR04654, EC 1.5.1.3
   folate + NADH <-> dihydrofolate + NAD+  (cytosol)
   Genes: DHFR2 or DHFR
   Evidence: PMID 15153070, 1631094, 6882460

3. MAR04332, EC 1.5.1.3
   dihydrofolate + H+ + NADH <-> NAD+ + THF  (cytosol)
   Genes: DHFR2 or DHFR
   Evidence: PMID 15153070, 1631094, 6882460

4. MAR03972
   formaldehyde + THF -> 5,10-methylene-THF + H2O  (cytosol) Closed in the default model.

5. MAR04442, EC 1.5.1.5
   5,10-methenyl-THF + NADPH <-> 5,10-methylene-THF + NADP+  (cytosol)
   Genes: MTHFD1
   Evidence: PMID 12937168, 14597174, 15033905, 16171773, 23838, 3053686, 8218174

6. MAR04446, EC 1.5.1.20
   5,10-methylene-THF + 2 H+ + NADPH -> 5-methyl-THF + NADP+  (cytosol)
   Genes: MTHFR
   Evidence: PMID 7920641 Closed in the default model.

7. MAR04448, EC 1.5.1.20
   5,10-methylene-THF + 2 H+ + NADH -> 5-methyl-THF + NAD+  (cytosol)
   Genes: MTHFR
   Evidence: PMID 1119805, 2383427 Closed in the default model.

8. MAR08144, EC 1.5.1.5
   5,10-methenyl-THF + NADH <-> 5,10-methylene-THF + NAD+  (cytosol)
   Genes: MTHFD1

9. MAR04333, EC 1.5.1.3
   dihydrofolate + H+ + NADPH <-> NADP+ + THF  (cytosol)
   Genes: DHFR2 or DHFR
   Evidence: PMID 15153070, 16171773, 1631094, 6882460, 962851

10. MAR04338, EC 3.5.4.9, 6.3.4.3
   ATP + formate + THF -> 10-formyl-THF + ADP + Pi  (cytosol)
   Genes: MTHFD1
   Evidence: PMID 12024029, 16171773, 3053686

11. MAR04336, EC 1.5.1.6
   10-formyl-THF + H2O + NADP+ -> CO2 + H+ + NADPH + THF  (cytosol)
   Genes: ALDH1L2 or ALDH1L1
   Evidence: PMID 10204077, 12065246, 2733692, 3196754 Closed in the default model.

12. MAR08108, EC 6.3.2.17
   4 ATP + 4 glutamate + THF -> 4 ADP + 4 H+ + pentaglutamyl-folate(THF) + 4 Pi  (cytosol)
   Genes: FPGS

13. MAR08109, EC 6.3.2.17
   ATP + glutamate + pentaglutamyl-folate(THF) -> ADP + H+ + hexaglutamyl-folate(THF) + Pi  (cytosol)
   Genes: FPGS

14. MAR08110, EC 6.3.2.17
   ATP + glutamate + hexaglutamyl-folate(THF) -> ADP + H+ + heptaglutamyl-folate(THF) + Pi  (cytosol)
   Genes: FPGS

15. MAR04503, EC 3.5.4.9
   10-formyl-THF + H+ <-> 5,10-methenyl-THF + H2O  (cytosol)
   Genes: MTHFD1
   Evidence: PMID 12937168, 16171773, 3053686

16. MAR03929, EC 4.3.1.4
   5,10-methenyl-THF + NH3 -> 5-formiminotetrahydrofolate + H+  (cytosol)
   Genes: FTCD
   Evidence: PMID 10673422, 10773664, 14697341, 15272307, 7050870 Closed in the default model.

17. MAR07908, EC 6.3.2.17
   10-formyl-THF + 4 ATP + 4 glutamate -> 10-formyl-THF-glu(5) + 4 ADP + 4 H+ + 4 Pi  (cytosol)
   Genes: FPGS

18. MAR07910, EC 6.3.2.17
   10-formyl-THF-glu(5) + ATP + glutamate -> 10-formyl-THF-glu(6) + ADP + H+ + Pi  (cytosol)
   Genes: FPGS

19. MAR07912, EC 6.3.2.17
   10-formyl-THF-glu(6) + ATP + glutamate -> 10-formyl-THF-glu(7) + ADP + H+ + Pi  (cytosol)
   Genes: FPGS

20. MAR04655, EC 1.5.1.3
   folate + NADPH <-> dihydrofolate + NADP+  (cytosol)
   Genes: DHFR2 or DHFR
   Evidence: PMID 15153070, 16171773, 1631094, 4396284, 6882460, 962851

21. MAR08105, EC 6.3.2.17
   4 ATP + dihydrofolate + 4 glutamate -> 4 ADP + 4 H+ + pentaglutamyl-folate(DHF) + 4 Pi  (cytosol)
   Genes: FPGS

22. MAR08106, EC 6.3.2.17
   ATP + glutamate + pentaglutamyl-folate(DHF) -> ADP + H+ + hexaglutamyl-folate(DHF) + Pi  (cytosol)
   Genes: FPGS

23. MAR08107, EC 6.3.2.17
   ATP + glutamate + hexaglutamyl-folate(DHF) -> ADP + H+ + heptaglutamyl-folate(DHF) + Pi  (cytosol)
   Genes: FPGS

24. MAR04656, EC 1.5.1.3
   folate + NADPH -> dihydrofolate + NADP+  (mitochondria)
   Genes: DHFR2 or DHFR
   Evidence: PMID 15153070, 16171773, 1631094, 4396284, 6882460, 962851

25. MAR04335, EC 1.5.1.3
   dihydrofolate + H+ + NADPH <-> NADP+ + THF  (mitochondria)
   Genes: DHFR2 or DHFR
   Evidence: PMID 15153070, 16171773, 1631094, 6882460, 962851

26. MAR03923, EC 1.8.1.4, 2.1.2.10
   glycine + NAD+ + THF -> 5,10-methylene-THF + CO2 + H+ + NADH + NH3  (mitochondria)
   Genes: DLD and GCSH and AMT and GLDC
   Evidence: PMID 7916605

27. MAR04440, EC 1.5.1.15
   5,10-methenyl-THF + NADH <-> 5,10-methylene-THF + NAD+  (mitochondria)
   Genes: MTHFD2 or MTHFD2L
   Evidence: PMID 12024029, 1392622, 16171773, 3258307, 8218174

28. MAR04340, EC 3.5.4.9, 6.3.4.3
   ATP + formate + THF -> 10-formyl-THF + ADP + Pi  (mitochondria)
   Genes: MTHFD2 or MTHFD1L or MTHFD2L
   Evidence: PMID 12024029, 16171773, 3053686 Closed in the default model.

29. MAR04505, EC 3.5.4.9
   10-formyl-THF + H+ <-> 5,10-methenyl-THF + H2O  (mitochondria)
   Genes: MTHFD2 or MTHFD1L or MTHFD2L
   Evidence: PMID 12937168, 16171773, 3053686

30. MAR04444, EC 1.5.1.5
   5,10-methenyl-THF + NADPH -> 5,10-methylene-THF + NADP+  (mitochondria)
   Genes: MTHFD2 or MTHFD1 or MTHFD1L
   Evidence: PMID 12937168, 14597174, 15033905, 16171773, 23838, 3053686, 8218174 Closed in the default model.

31. MAR04665, EC 2.1.2.10
   5,10-methenyl-THF + H2O -> 5-formyl-THF + H+  (mitochondria)
   Genes: DLD and GCSH and AMT and GLDC
   Evidence: PMID 7916605

32. MAR04666, EC 6.3.3.2
   5-formyl-THF + ATP -> 5,10-methenyl-THF + ADP + Pi  (mitochondria)
   Genes: MTHFS
   Evidence: PMID 12207015, 12764149, 8522195

33. MAR07909, EC 6.3.2.17
   10-formyl-THF + 4 ATP + 4 glutamate -> 10-formyl-THF-glu(5) + 4 ADP + 4 H+ + 4 Pi  (mitochondria)
   Genes: FPGS

34. MAR07911, EC 6.3.2.17
   10-formyl-THF-glu(5) + ATP + glutamate -> 10-formyl-THF-glu(6) + ADP + H+ + Pi  (mitochondria)
   Genes: FPGS

35. MAR07913, EC 6.3.2.17
   10-formyl-THF-glu(6) + ATP + glutamate -> 10-formyl-THF-glu(7) + ADP + H+ + Pi  (mitochondria)
   Genes: FPGS

36. MAR08115, EC 6.3.2.17
   4 ATP + 4 glutamate + THF -> 4 ADP + 4 H+ + pentaglutamyl-folate(THF) + 4 Pi  (mitochondria)
   Genes: FPGS

37. MAR08116, EC 6.3.2.17
   ATP + glutamate + pentaglutamyl-folate(THF) -> ADP + H+ + hexaglutamyl-folate(THF) + Pi  (mitochondria)
   Genes: FPGS

38. MAR08117, EC 6.3.2.17
   ATP + glutamate + hexaglutamyl-folate(THF) -> ADP + H+ + heptaglutamyl-folate(THF) + Pi  (mitochondria)
   Genes: FPGS

39. MAR08112, EC 6.3.2.17
   4 ATP + dihydrofolate + 4 glutamate -> 4 ADP + 4 H+ + pentaglutamyl-folate(DHF) + 4 Pi  (mitochondria)
   Genes: FPGS

40. MAR08113, EC 6.3.2.17
   ATP + glutamate + pentaglutamyl-folate(DHF) -> ADP + H+ + hexaglutamyl-folate(DHF) + Pi  (mitochondria)
   Genes: FPGS

41. MAR08114, EC 6.3.2.17
   ATP + glutamate + hexaglutamyl-folate(DHF) -> ADP + H+ + heptaglutamyl-folate(DHF) + Pi  (mitochondria)
   Genes: FPGS

42. MAR09726, EC 2.1.2.5
   5-formyl-THF + glutamate -> H+ + THF + N-formyl-L-glutamate  (cytosol)
   Genes: FTCD Closed in the default model.

43. MAR07922, EC 3.4.19.9
   10-formyl-THF-glu(7) + H2O -> 10-formyl-THF-glu(6) + glutamate  (extracellular)
   Genes: GGH

44. MAR07921, EC 3.4.19.9
   10-formyl-THF-glu(6) + H2O -> 10-formyl-THF-glu(5) + glutamate  (extracellular)
   Genes: GGH

45. MAR07920, EC 3.4.19.9
   10-formyl-THF-glu(5) + 4 H2O -> 10-formyl-THF + 4 glutamate  (extracellular)
   Genes: GGH

46. MAR07925, EC 3.4.19.9
   10-formyl-THF-glu(7) + H2O -> 10-formyl-THF-glu(6) + glutamate  (lysosome)
   Genes: GGH

47. MAR07919, EC 3.4.19.9
   10-formyl-THF-glu(6) + H2O -> 10-formyl-THF-glu(5) + glutamate  (lysosome)
   Genes: GGH

48. MAR07916, EC 3.4.19.9
   10-formyl-THF-glu(5) + 4 H2O -> 10-formyl-THF + 4 glutamate  (lysosome)
   Genes: GGH

49. MAR08139, EC 3.4.19.9
   H2O + heptaglutamyl-folate(DHF) -> glutamate + hexaglutamyl-folate(DHF)  (extracellular)
   Genes: GGH

50. MAR08135, EC 3.4.19.9
   H2O + hexaglutamyl-folate(DHF) -> glutamate + pentaglutamyl-folate(DHF)  (extracellular)
   Genes: GGH

51. MAR08129, EC 3.4.19.9
   4 H2O + pentaglutamyl-folate(DHF) -> dihydrofolate + 4 glutamate  (extracellular)
   Genes: GGH

52. MAR08140, EC 3.4.19.9
   H2O + heptaglutamyl-folate(DHF) -> glutamate + hexaglutamyl-folate(DHF)  (lysosome)
   Genes: GGH

53. MAR08136, EC 3.4.19.9
   H2O + hexaglutamyl-folate(DHF) -> glutamate + pentaglutamyl-folate(DHF)  (lysosome)
   Genes: GGH

54. MAR08130, EC 3.4.19.9
   4 H2O + pentaglutamyl-folate(DHF) -> dihydrofolate + 4 glutamate  (lysosome)
   Genes: GGH

55. MAR08141, EC 3.4.19.9
   H2O + heptaglutamyl-folate(THF) -> glutamate + hexaglutamyl-folate(THF)  (extracellular)
   Genes: GGH

56. MAR08137, EC 3.4.19.9
   H2O + hexaglutamyl-folate(THF) -> glutamate + pentaglutamyl-folate(THF)  (extracellular)
   Genes: GGH

57. MAR08132, EC 3.4.19.9
   4 H2O + pentaglutamyl-folate(THF) -> 4 glutamate + THF  (extracellular)
   Genes: GGH

58. MAR08142, EC 3.4.19.9
   H2O + heptaglutamyl-folate(THF) -> glutamate + hexaglutamyl-folate(THF)  (lysosome)
   Genes: GGH

59. MAR08138, EC 3.4.19.9
   H2O + hexaglutamyl-folate(THF) -> glutamate + pentaglutamyl-folate(THF)  (lysosome)
   Genes: GGH

60. MAR08133, EC 3.4.19.9
   4 H2O + pentaglutamyl-folate(THF) -> 4 glutamate + THF  (lysosome)
   Genes: GGH

61. MAR08143, EC 6.3.3.2
   5-formyl-THF + ATP -> 5,10-methenyl-THF + ADP + Pi  (cytosol)
   Genes: MTHFS

62. MAR08758, EC 1.5.1.6
   formate + NAD+ -> CO2 + NADH  (cytosol)
   Genes: ALDH1L2 or ALDH1L1 Closed in the default model.

Subsystem: Folate metabolism